bin_38 (msysbio/microbetag): Exchange and demand reactions
Organism: an organism or community that the file does not name
70 reactions.

Boundary reactions, extracellular space, both ways: H+; Fumarate; Nitrite; Succinate; L-methionine R-oxide; Pb; ARSENOBETAINE; PPi; Salicin; Cd2+; Cbl; GLUM; D-Fructose; Glycerol-3-phosphate; H2O; L-Glutamate; Na+; Cu2+; D-Mannitol; (R)-3-Hydroxybutanoate; NH3; Maltose; K+; Nicotinamide ribonucleotide; Phosphate; L-Methionine; Palmitate; Sucrose; Dulcose; Spermidine; D-Methionine; L-Aspartate; N-Acetyl-D-glucosamine; Ursin; Putrescine; Sorbitol; Heme; D-Mannose; Fe2+; L-Lactate; Zn2+; Sulfate; BET; Myristic acid; Co2+; L-Methionine S-oxide; Hg2+; D-Malate; D-Glucose; Nitrate; TRHL; Mg; H2S2O3; ocdca; fe3; O2; Methanol; CO2; Enterobactin; Fe-enterochlin.

Boundary reactions, cytosol, leaves the system: S-Adenosyl-4-methylthio-2-oxobutanoate; Biomass; glycogen(n-1).

Boundary reactions, extracellular space, enters the system: Mn2+; Thiamine phosphate; Ca2+; Glycogen; Cl-; BIOT; 1,2-Diacyl-sn-glycerol dioctadecanoyl.